SI3_iJN1411final_flux_w_rhamnolipid_biosynthesis (liaochen1988/Source_code_for_Pseudomonas_Metabolomics_Paper): Glycine, serine, alanine, and threonine metabolism
Organism: Pseudomonas putida KT2440
3 reactions and 4 genes.
The model file names no subsystems; reactions are grouped by the subsystem or pathway that their identifiers have in BiGG, VMH, KEGG or MetaCyc, so a group may be only a fragment of its pathway.

reaction | equation | compartment | EC | gene rule | PMID
glycine hydroxymethyltransferase | L Serine + 5 6 7 8 Tetrahydrofolate -> Glycine + H2O + 5 10 Methylenetetrahydrofolate | cytosol | 2.1.2.1 | PP_0671 or PP_0322 | -
Threonine Aldolase | L Threonine <-> Acetaldehyde + Glycine | cytosol | 4.1.2.5 | PP_0321 | -
glycerate dehydrogenase | H + Hydroxypyruvate + Nicotinamide adenine dinucleotide reduced <-> R Glycerate + NAD+ | cytosol | 1.1.1.29 | PP_0762 | -